S1SBMLmodel (MolecularBioinformatics/NAD-GSMM): Valine degradation
Organism: Homo sapiens
5 reactions and 9 genes.

1. VALTAm L-Valine + 2-Oxoglutarate --> 3-Methyl-2-oxobutanoicacid + L-Glutamate (VALTAm), EC 2.6.1.42
   2-Oxoglutarate + L-Valine <-> 3-Methyl-2-oxobutanoic acid + L-Glutamate  (unknownCompartment2)
   Genes: BCAT2

2. OIVD2m NAD+ + CoA + 3-Methyl-2-oxobutanoicacid -> NADH + CO2 + 2-Methylpropanoyl-CoA (OIVD2m), EC 1.2.4.4, 2.3.1.168, 1.8.1.4
   3-Methyl-2-oxobutanoic acid + CoA + NAD -> CO2 + 2-Methylpropanoyl-CoA + NADH  (unknownCompartment2)
   Genes: BCKDHA and BCKDHB and DBT and DLD

3. r0560 2-Methylpropanoyl-CoA + Q --> 2-Methylprop-2-enoyl-CoA + QH2 (r0560), EC 1.3.8.1
   2-Methylpropanoyl-CoA + Ubiquinone -> 2-Methylprop-2-enoyl-CoA + Ubiquinol  (unknownCompartment2)
   Genes: ACADS

4. 3HBCOAHLm (S)-3-Hydroxyisobutyryl-CoA + H2O --> CoA + (S)-3-Hydroxyisobutyrate (3HBCOAHLm), EC 3.2.1.4
   (S)-3-Hydroxyisobutyryl-CoA + H2O <-> 3-Hydroxy-2-methylpropanoate + CoA + H  (unknownCompartment2)
   Genes: HIBCH

5. HIBDm (S)-3-Hydroxyisobutyrate + NAD+ --> (S)-Methylmalonatesemialdehyde + NADH + H+ (HIBDm), EC 1.1.1.31, 1.1.1.35
   3-Hydroxy-2-methylpropanoate + NAD <-> 2-Methyl-3-oxopropanoate + H + NADH  (unknownCompartment2)
   Genes: HIBADH or HADH